# Biosynthesis of nucleotide sugars - Stygiolobus azoricus
KEGG pathway sazo01250
Organism: Stygiolobus azoricus (Prokaryotes > Archaea > Thermoproteota > Stygiolobus)
The steps and any description are KEGG's general ones. This genome's genes are matched to them by orthology.
Class: Pathway map

[UDP-GalNAc biosynthesis, Fru-6P => UDP-GalNAc (module M01002, complete in this genome)]
Step 1: D-Fructose 6-phosphate => D-Glucosamine 6-phosphate. L-Glutamine + D-Fructose 6-phosphate <=> L-Glutamate + D-Glucosamine 6-phosphate (R00768, EC 2.6.1.16). Catalysed by glutamine---fructose-6-phosphate transaminase (isomerizing): glmS (D1868_06185), glmS (D1868_09040).
Step 2: D-Glucosamine 6-phosphate <=> D-Galactosamine 6-phosphate (R12220, EC 5.1.3.42). Catalysed by D-glucosamine-6-phosphate 4-epimerase: D1868_08090.
Step 3: D-Galactosamine 6-phosphate <=> alpha-D-Galactosamine 1-phosphate (R12221, EC 5.4.2.13). Catalysed by phosphogalactosamine/phosphoglucosamine mutase: glmM (D1868_00990).
Step 4: alpha-D-Galactosamine 1-phosphate => N-Acetyl-alpha-D-galactosamine 1-phosphate. Acetyl-CoA + alpha-D-Galactosamine 1-phosphate <=> CoA + N-Acetyl-alpha-D-galactosamine 1-phosphate (R12242, EC 2.3.1.276). Catalysed by UDP-N-acetylglucosamine diphosphorylase / glucose-1-phosphate thymidylyltransferase / UDP-N-acetylgalactosamine diphosphorylase / glucosamine-1-phosphate N-acetyltransferase / galactosamine-1-phosphate N-acetyltransferase: D1868_02105.
Step 5: N-Acetyl-alpha-D-galactosamine 1-phosphate => UDP-N-acetyl-D-galactosamine. UTP + N-Acetyl-alpha-D-galactosamine 1-phosphate <=> Diphosphate + UDP-N-acetyl-D-galactosamine (R10183, EC 2.7.7.83). Catalysed by UDP-N-acetylglucosamine diphosphorylase / glucose-1-phosphate thymidylyltransferase / UDP-N-acetylgalactosamine diphosphorylase / glucosamine-1-phosphate N-acetyltransferase / galactosamine-1-phosphate N-acetyltransferase: D1868_02105.

[dTDP-L-Rha biosynthesis, Glc-1P => dTDP-L-Rha (module M00793, complete in this genome)]
Step 1: D-Glucose 1-phosphate => dTDP-glucose. dTTP + D-Glucose 1-phosphate <=> Diphosphate + dTDP-glucose (R02328, EC 2.7.7.24). Catalysed by glucose-1-phosphate thymidylyltransferase: D1868_07515, D1868_09050; UDP-N-acetylglucosamine diphosphorylase / glucose-1-phosphate thymidylyltransferase / UDP-N-acetylgalactosamine diphosphorylase / glucosamine-1-phosphate N-acetyltransferase / galactosamine-1-phosphate N-acetyltransferase: D1868_02105.
Step 2: dTDP-glucose => dTDP-4-oxo-6-deoxy-D-glucose. dTDP-glucose <=> dTDP-4-oxo-6-deoxy-D-glucose + H2O (R06513, EC 4.2.1.46). Catalysed by dTDP-glucose 4,6-dehydratase: D1868_07520.
Step 3: dTDP-4-oxo-6-deoxy-D-glucose <=> dTDP-4-dehydro-beta-L-rhamnose (R06514, EC 5.1.3.13). Catalysed by dTDP-4-dehydrorhamnose 3,5-epimerase: rfbC (D1868_07505).
Step 4: dTDP-4-dehydro-beta-L-rhamnose => dTDP-L-rhamnose. dTDP-L-rhamnose + NADP+ <=> dTDP-4-dehydro-beta-L-rhamnose + NADPH + H+ (R02777, EC 1.1.1.133). Catalysed by dTDP-4-dehydrorhamnose reductase: D1868_00600, D1868_07510.

[UDP-GlcNAc biosynthesis, prokaryotes, Fru-6P => UDP-GlcNAc (module M00909, complete in this genome)]
Step 1: D-Fructose 6-phosphate => D-Glucosamine 6-phosphate. Reaction R00768 (glmS), as in step 1 of module M01002.
Step 2: D-Glucosamine 6-phosphate => alpha-D-Glucosamine 1-phosphate. alpha-D-Glucosamine 1-phosphate <=> D-Glucosamine 6-phosphate (R02060, EC 5.4.2.10). Catalysed by phosphogalactosamine/phosphoglucosamine mutase: glmM.
Step 3: alpha-D-Glucosamine 1-phosphate => N-Acetyl-alpha-D-glucosamine 1-phosphate. Acetyl-CoA + alpha-D-Glucosamine 1-phosphate <=> CoA + N-Acetyl-alpha-D-glucosamine 1-phosphate (R05332, EC 2.3.1.157). Catalysed by UDP-N-acetylglucosamine diphosphorylase / glucose-1-phosphate thymidylyltransferase / UDP-N-acetylgalactosamine diphosphorylase / glucosamine-1-phosphate N-acetyltransferase / galactosamine-1-phosphate N-acetyltransferase: D1868_02105.
Step 4: N-Acetyl-alpha-D-glucosamine 1-phosphate => UDP-N-acetyl-alpha-D-glucosamine. UTP + N-Acetyl-alpha-D-glucosamine 1-phosphate <=> Diphosphate + UDP-N-acetyl-alpha-D-glucosamine (R00416, EC 2.7.7.23). Catalysed by UDP-N-acetylglucosamine diphosphorylase / glucose-1-phosphate thymidylyltransferase / UDP-N-acetylgalactosamine diphosphorylase / glucosamine-1-phosphate N-acetyltransferase / galactosamine-1-phosphate N-acetyltransferase: D1868_02105.

[GDP-Man biosynthesis, Fru-6P => GDP-Man (module M01000, complete in this genome)]
Step 1: D-Fructose 6-phosphate <=> D-Mannose 6-phosphate. D-Mannose 6-phosphate <=> D-Fructose 6-phosphate (R00772, EC 5.3.1.8). Catalysed by glucose/mannose-6-phosphate isomerase: D1868_08090.
Step 2: D-Mannose 6-phosphate <=> D-Mannose 1-phosphate (R01818, EC 5.4.2.8). Catalysed by phosphomannomutase / phosphoglucomutase: glmM.
Step 3: D-Mannose 1-phosphate => GDP-mannose. GTP + D-Mannose 1-phosphate <=> Diphosphate + GDP-mannose (R00885, EC 2.7.7.13). Catalysed by mannose-1-phosphate guanylyltransferase: D1868_08295.

[Further reactions]
  alpha-D-Glucose 6-phosphate => D-Glucose 1-phosphate. D-Glucose 1-phosphate <=> alpha-D-Glucose 6-phosphate (R00959, EC 5.4.2.2). Catalysed by phosphomannomutase / phosphoglucomutase: glmM.
  UDP-glucose <=> UDP-alpha-D-galactose (R00291, EC 5.1.3.2). Catalysed by UDP-glucose 4-epimerase: D1868_01540.
  alpha-D-Glucose 6-phosphate <=> D-Fructose 6-phosphate (R13199, EC 5.3.1.9). Catalysed by glucose/mannose-6-phosphate isomerase: D1868_08090.
  UDP-glucose => UDP-6-sulfoquinovose. UDP-glucose + Sulfite <=> UDP-6-sulfoquinovose + H2O (R05775, EC 3.13.1.1). Catalysed by UDP-sulfoquinovose synthase: D1868_08635.

[Modules complete in this genome]
  dTDP-L-Rha biosynthesis, Glc-1P => dTDP-L-Rha (M00793)
  UDP-GlcNAc biosynthesis, prokaryotes, Fru-6P => UDP-GlcNAc (M00909)
  UDP-GalNAc biosynthesis, Fru-6P => UDP-GalNAc (M01002)
  GDP-Man biosynthesis, Fru-6P => GDP-Man (M01000)
